Streptococcus salivarius JIM8777 (Bhagyasri20/ScRNA_seq): Arginine and proline metabolism
Organism: Streptococcus salivarius JIM8777
24 reactions and 20 genes.
The model file names no subsystems; reactions are grouped by the subsystem or pathway that their identifiers have in BiGG, VMH, KEGG or MetaCyc, so a group may be only a fragment of its pathway.

1. Carbamoyl-Phosphate Synthase (Glutamine-Hydrolysing) (CBPS), EC 6.3.5.5
   2 ATP-energy + L-glutamine + H2O + Bicarbonate → 2 ADP + Carbamoyl phosphate + L-glutamate + 2 H+ + phosphate  (cytosol)
   Genes: 347253.5.439_4.peg or 347253.5.440_1.peg

2. Ornithine carbamoyltransferase (OCBT), EC 2.1.3.3
   Carbamoyl phosphate + L-Ornithine ⇌ L-citrulline + H+ + phosphate  (cytosol)
   Genes: 347253.5.539_21.peg

3. Argininosuccinate Synthase (ARGSS), EC 6.3.4.5
   L-aspartate + ATP-energy + L-citrulline → AMP + N(omega)-(L-Arginino)succinate + H+ + Diphosphate  (cytosol)
   Genes: 347253.5.1744_23.peg

4. Argininosuccinate Lyase (ARGSL), EC 4.3.2.1
   N(omega)-(L-Arginino)succinate ⇌ L-arginine + Fumarate  (cytosol)
   Genes: 347253.5.1743_26.peg or 347253.5.39_25.peg

5. N-acetylornithine carbamoyltransferase (ACOCT)
   N(2)-acetyl-L-ornithine + Carbamoyl phosphate → N-Acetyl-L-citrulline + phosphate + H+  (cytosol)
   Genes: 347253.5.peg.539

6. N-acetylglutamate synthase (ACGS), EC 2.3.1.1
   Acetyl-CoA + L-glutamate → N-acetyl-L-glutamate(2-) + CoA + H+  (cytosol)
   Genes: 347253.5.381_19_1.peg or 347253.5.381_19_1.peg

7. Acetylglutamate kinase (ACGK), EC 2.7.2.8
   N-acetyl-L-glutamate(2-) + ATP-energy → N-acetyl-L-gamma-glutamyl phosphate(3-) + ADP  (cytosol)
   Genes: 347253.5.381_19_1.peg

8. N-acetyl-g-glutamyl-phosphate reductase (AGPR), EC 1.2.1.38
   2-acetamido-5-oxopentanoate + NADP+ + phosphate ⇌ N-acetyl-L-gamma-glutamyl phosphate(3-) + H+ + NADPH  (cytosol)
   Genes: 347253.5.382_5.peg

9. Acetylornithine transaminase (ACOTA), EC 2.6.1.11
   N(2)-acetyl-L-ornithine + 2-Oxoglutarate ⇌ 2-acetamido-5-oxopentanoate + L-glutamate  (cytosol)
   Genes: 347253.5.380_7.peg

10. Glutamate 5-kinase (GLU5K), EC 2.7.2.11
   ATP-energy + L-glutamate → ADP + L-Glutamate 5-phosphate  (cytosol)
   Genes: 347253.5.1640.peg

11. Glutamate-5-semialdehyde dehydrogenase, reversible (G5SDr)
   L-Glutamate 5-phosphate + H+ + NADPH ⇌ L-Glutamate 5-semialdehyde + NADP+ + phosphate  (cytosol)
   Genes: 347253.5.1639.peg

12. L-Glutamate 5-Semialdehyde Dehydratase (Spontaneous) (G5SADs)
   L-Glutamate 5-semialdehyde → 1-Pyrroline-5-carboxylate + H+ + H2O  (cytosol)

13. L-ProlineNADP+ 5-oxidoreductase (P5CRyr)
   NADP+ + L-proline ⇌ 1-Pyrroline-5-carboxylate + 2 H+ + NADPH  (cytosol)
   Genes: 347253.5.peg.1782

14. 2-keto-4-methylthiobutyrate transamination (UNK3), EC 2.6.1.5, 2.6.1.57
   2-keto-4-methylthiobutyrate + L-glutamate → 2-Oxoglutarate + L-methionine  (cytosol)
   Genes: g.26457.CDS.519

15. L-Erythro-4-Hydroxyglutamate:2-Oxoglutarate Aminotransferase (EHGLAT), EC 2.6.1.23
   2-Oxoglutarate + Erythro-4-hydroxy-L-glutamate(1-) → 4-hydroxy-2-oxoglutarate(2-) + L-glutamate  (cytosol)
   Genes: g.26457.CDS.1184 or g.26457.CDS.1072

16. L-ProlineNAD+ 5-Oxidoreductase (PRO1x), EC 1.5.1.2, 1.5.99.8
   NAD+ + L-proline → 1-Pyrroline-5-carboxylate + 2 H+ + NADH  (cytosol)
   Genes: g.26457.CDS.1428

17. Aminobutyraldehyde Dehydrogenase (ABUTD), EC 1.2.1.-, 1.2.1.19, 1.2.1.3
   4-Aminobutanal + H2O + NAD+ → 4-Aminobutanoate + 2 H+ + NADH  (cytosol)
   Genes: g.26457.CDS.1684

18. Adenosylmethionine decarboxylase (ADMDCr)
   S-Adenosyl-L-methionine + H+ ⇌ S-Adenosylmethioninamine + CO2  (cytosol)

19. Spermidine Synthase (SPMS), EC 2.5.1.16
   S-Adenosylmethioninamine + Putrescine → 5-Methylthioadenosine + H+ + Spermidine  (cytosol)

20. Methylthioadenosine nucleosidase (MTAN), EC 3.2.2.16, 3.2.2.9
   5-Methylthioadenosine + H2O → 5-Methylthio-D-ribose + Adenine  (cytosol)
   Genes: g.26457.CDS.353 and g.26457.CDS.353

21. Ornithine Decarboxylase (ORNDC), EC 4.1.1.17
   H+ + L-Ornithine → CO2 + Putrescine  (cytosol)
   Genes: g.26457.CDS.526

22. Gamma-glutamyl-gamma aminobutyric acid dehydrogenase, NAD (GGGABARr)
   Gamma-glutamyl-gamma-butyraldehyde + H2O + NAD+ ⇌ Gamma-glutamyl-gamma aminobutyric acid + 2 H+ + NADH  (cytosol)
   Genes: g.26457.CDS.1684

23. N-succinyl-L-citrulline desuccinylase (spontaneous) (SUCCITRDSs)
   H2O + N-succinyl-L-citrulline → L-citrulline + H+ + Succinate  (cytosol)

24. Putative succinylornthine synthesis (hypothetical reaction) (HYPSUCORNS)
   L-Ornithine + Succinate → H2O + N2-Succinyl-L-ornithine  (cytosol)